One subsystem of Path2Models BMID000000141899, a genome-scale metabolic model of Clostridium sp. (strain SY8519): 8 reactions and 17 genes.
The model assigns no subsystems; reactions are grouped by the KEGG pathway of their KEGG reaction, so a group may be only a fragment of its pathway. Arrows are two-way because the pipeline did not curate directions.

1. Butanoyl-CoA:oxygen 2-oxidoreductase, EC 1.3.3.6, 1.3.8.1, 1.3.8.7, 1.3.99.-, 1.3.99.2, 1.3.99.3
   H(+) + crotonoyl-CoA(4-) + FADH2 <-> H(+) + butanoyl-CoA + FAD  (intracellular)
   Genes: CXIVA_02340

2. butanoyl-CoA:acetyl-CoA C-butanoyltransferase, EC 2.3.1.155, 2.3.1.16, 2.3.1.9
   CoA + 3-oxohexanoyl-CoA <-> acetyl-CoA(4-) + butanoyl-CoA  (intracellular)
   Genes: CXIVA_00940 or CXIVA_10600 or CXIVA_14350 or CXIVA_14550 or CXIVA_16790

3. Acetyl-CoA:acetyl-CoA C-acetyltransferase, EC 2.3.1.16, 2.3.1.9
   CoA + acetoacetyl-CoA(4-) <-> 2 acetyl-CoA(4-)  (intracellular)
   Genes: CXIVA_00940 or CXIVA_10600 or CXIVA_14350 or CXIVA_14550 or CXIVA_16790

4. Hexanoyl-CoA:(acceptor) 2,3-oxidoreductase, EC 1.3.3.6, 1.3.8.1, 1.3.8.7, 1.3.8.8, 1.3.99.-, 1.3.99.13, 1.3.99.2, 1.3.99.3
   H(+) + FADH2 + trans-hex-2-enoyl-CoA <-> H(+) + hexanoyl-CoA + FAD  (intracellular)
   Genes: CXIVA_02340

5. (S)-3-Hydroxybutanoyl-CoA hydro-lyase, EC 4.2.1.-, 4.2.1.116, 4.2.1.17, 4.2.1.55
   H2O + crotonoyl-CoA(4-) <-> (S)-3-hydroxybutanoyl-CoA(4-)  (intracellular)
   Genes: CXIVA_05400 or MetaCyc_GHDR_1104_MONOMER

6. (S)-3-Hydroxybutanoyl-CoA:NAD+ oxidoreductase, EC 1.1.1.157, 1.1.1.211, 1.1.1.35
   H(+) + NADH(2-) + acetoacetyl-CoA(4-) <-> (S)-3-hydroxybutanoyl-CoA(4-) + NAD(+)  (intracellular)
   Genes: CXIVA_02430 or CXIVA_09410 or CXIVA_14540 or CXIVA_16800

7. primary_alcohol:NAD+ oxidoreductase, EC 1.1.1.1, 1.1.1.71
   H(+) + NADH(2-) + aldehyde <-> NAD(+) + a primary alcohol  (intracellular)
   Genes: CXIVA_06080 or MetaCyc_GHDR_349_MONOMER or MetaCyc_GHDR_631_MONOMER

8. Aldehyde:NAD+ oxidoreductase, EC 1.2.1.3, 1.2.1.5
   H2O + aldehyde + NAD(+) <-> 2 H(+) + NADH(2-) + fatty acid anion  (intracellular)
   Genes: MetaCyc_GHDR_1644_MONOMER or MetaCyc_GHDR_2676_MONOMER

Genes: CXIVA_02340, CXIVA_00940, CXIVA_10600, CXIVA_14350, CXIVA_14550, CXIVA_16790, CXIVA_06080, MetaCyc_GHDR_349_MONOMER, MetaCyc_GHDR_631_MONOMER, CXIVA_05400, MetaCyc_GHDR_1104_MONOMER, CXIVA_02430, CXIVA_09410, CXIVA_14540, CXIVA_16800, MetaCyc_GHDR_1644_MONOMER, MetaCyc_GHDR_2676_MONOMER

Subsystem: Fatty acid degradation